Nucleotide Salvage Pathway in Escherichia coli str. K-12 substr. MG1655
Subsystem of m9-EX_glc__D_e:10.0-EX_glu__L_e:8.33Context_Model (extrevaro/e-merlin), a genome-scale metabolic model of Escherichia coli str. K-12 substr. MG1655. It holds 87 reactions and 52 genes.
The model file names no subsystems; reactions are grouped by the subsystem or pathway that their identifiers have in BiGG, VMH, KEGG or MetaCyc, so a group may be only a fragment of its pathway.

- 2',3'-Cyclic UMP + H2O => 3 UMP C9H11N2O9P + H+ in the periplasm. 2',3'-cyclic-nucleotide phosphodiesterase (UMP) (periplasm) (EC 3.1.4.16), encoded by cpdB.
- 3 UMP C9H11N2O9P + H2O => Phosphate + Uridine in the periplasm. 3'-nucleotidase (UMP) (periplasm) (EC 3.1.3.6), encoded by cpdB.
- 2',3'-Cyclic CMP + H2O => 3 CMP C9H12N3O8P + H+ in the periplasm. 2',3'-cyclic-nucleotide phosphodiesterase (CMP) (periplasm) (EC 3.1.4.16), encoded by cpdB.
- 3 CMP C9H12N3O8P + H2O => Cytidine + Phosphate in the periplasm. 3'-nucleotidase (CMP) (periplasm) (EC 3.1.3.6), encoded by cpdB.
- 2',3'-Cyclic AMP + H2O => 3 AMP C10H12N5O7P + H+ in the periplasm. 2',3'-cyclic-nucleotide phosphodiesterase (AMP) (periplasm) (EC 3.1.4.16), encoded by cpdB.
- 3 AMP C10H12N5O7P + H2O => Adenosine + Phosphate in the periplasm. 3'-nucleotidase (AMP) (periplasm) (EC 3.1.3.6), encoded by cpdB.
- 2',3'-Cyclic GMP + H2O => Guanosine 3 phosphate C10H12N5O8P + H+ in the periplasm. 2',3'-cyclic-nucleotide phosphodiesterase (GMP) (periplasm) (EC 3.1.4.16), encoded by cpdB.
- Guanosine 3 phosphate C10H12N5O8P + H2O => Guanosine + Phosphate in the periplasm. 3'-nucleotidase (GMP) (periplasm) (EC 3.1.3.6), encoded by cpdB.
- Adenosine + H2O + H+ => Inosine + Ammonium in the cytosol. Adenosine deaminase (EC 3.5.4.4), encoded by add.
- H2O + Inosine => Hypoxanthine + D-Ribose in the cytosol. Inosine hydrolase (EC 3.2.2.1, 3.2.2.2, 3.2.2.8), encoded by rihC.
- Hypoxanthine + 5-Phospho-alpha-D-ribose 1-diphosphate => IMP C10H11N4O8P + Diphosphate in the cytosol. Hypoxanthine phosphoribosyltransferase (Hypoxanthine) (EC 2.4.2.8), encoded by hpt or gpt.
- Inosine + Phosphate <=> Hypoxanthine + Alpha-D-Ribose 1-phosphate in the cytosol. Purine-nucleoside phosphorylase (Inosine) (EC 2.4.2.1, 2.4.2.15), encoded by xapA or deoD.
- Deoxyinosine + Phosphate <=> 2-Deoxy-D-ribose 1-phosphate + Hypoxanthine in the cytosol. Purine-nucleoside phosphorylase (Deoxyinosine) (EC 2.4.2.1, 2.4.2.4), encoded by xapA or deoD.
- Deoxyuridine + Phosphate <=> 2-Deoxy-D-ribose 1-phosphate + Uracil in the cytosol. Deoxyuridine phosphorylase (EC 2.4.2.1, 2.4.2.2, 2.4.2.3), encoded by deoA or deoD.
- Deoxyadenosine + Phosphate <=> 2-Deoxy-D-ribose 1-phosphate + Adenine in the cytosol. Purine-nucleoside phosphorylase (Deoxyadenosine) (EC 2.4.2.1), encoded by deoD.
- Deoxyguanosine + Phosphate <=> 2-Deoxy-D-ribose 1-phosphate + Guanine in the cytosol. Purine-nucleoside phosphorylase (Deoxyguanosine) (EC 2.4.2.1, 2.4.2.4), encoded by xapA or deoD.
- Guanine + 5-Phospho-alpha-D-ribose 1-diphosphate => GMP C10H12N5O8P + Diphosphate in the cytosol. Guanine phosphoribosyltransferase (EC 2.4.2.22, 2.4.2.7, 2.4.2.8), encoded by hpt or gpt.
- ATP C10H12N5O13P3 + GMP C10H12N5O8P <=> ADP C10H12N5O10P2 + GDP C10H12N5O11P2 in the cytosol. Guanylate kinase (GMP:ATP) (EC 2.7.4.8), encoded by gmk.
- Guanosine + Phosphate <=> Guanine + Alpha-D-Ribose 1-phosphate in the cytosol. Purine-nucleoside phosphorylase (Guanosine) (EC 2.4.2.1, 2.4.2.15), encoded by xapA or deoD.
- Phosphate + Uridine <=> Alpha-D-Ribose 1-phosphate + Uracil in the cytosol. Pyrimidine-nucleoside phosphorylase (uracil) (EC 2.4.2.2, 2.4.2.3), encoded by udp.
- Adenosine + Phosphate <=> Adenine + Alpha-D-Ribose 1-phosphate in the cytosol. Purine-nucleoside phosphorylase (Adenosine) (EC 2.4.2.1), encoded by deoD.
- Adenine + H2O + H+ => Hypoxanthine + Ammonium in the cytosol. Adenine deaminase (EC 3.5.4.2), encoded by adeD.
- Adenine + 5-Phospho-alpha-D-ribose 1-diphosphate => AMP C10H12N5O7P + Diphosphate in the cytosol. Adenine phosphoribosyltransferase (EC 2.4.2.7, 2.4.2.8), encoded by apt.
- 5,6-dihydrouracil + NAD+ <=> H+ + NADH + Uracil in the cytosol. Dihydrouracil dehydrogenase (NAD) (EC 1.3.1.1), encoded by preT and preA.
- H+ + NADH + O2 + Uracil => NAD+ + Ureidoacrylate peracid in the cytosol. Pyrimidine oxygenase, encoded by rutF and rutA.
- 5-Phospho-alpha-D-ribose 1-diphosphate + Uracil => Diphosphate + UMP C9H11N2O9P in the cytosol. Uracil phosphoribosyltransferase (EC 2.4.2.9), encoded by upp.
- H2O + UMP C9H11N2O9P => Phosphate + Uridine in the cytosol. 5'-nucleotidase (UMP) (EC 3.1.3.5), encoded by umpG or yjjG.
- GTP C10H12N5O14P3 + Uridine => GDP C10H12N5O11P2 + H+ + UMP C9H11N2O9P in the cytosol. Uridine kinase (GTP:Uridine) (EC 2.7.1.48), encoded by udk.
- ATP C10H12N5O13P3 + UMP C9H11N2O9P <=> ADP C10H12N5O10P2 + UDP C9H11N2O12P2 in the cytosol. UMP kinase (EC 2.7.4.14, 2.7.4.22, 2.7.4.4), encoded by pyrH or cmk.
- ATP C10H12N5O13P3 + UDP C9H11N2O12P2 <=> ADP C10H12N5O10P2 + UTP C9H11N2O15P3 in the cytosol. Nucleoside-diphosphate kinase (ATP:UDP) (EC 2.7.4.6), encoded by adk or ndk.
- 2 Flavodoxin reduced + 2 H+ + UTP C9H11N2O15P3 => DUTP C9H11N2O14P3 + 2 Flavodoxin semi oxidized + H2O in the cytosol. Ribonucleoside-triphosphate reductase (UTP) (flavodoxin), encoded by (fldA and nrdD) or (fldB and nrdD) or (fldA and fpr and nrdG and nrdD) or (fldB and fpr and nrdG and nrdD).
- DUTP C9H11N2O14P3 + H2O => DUMP C9H11N2O8P + H+ + Diphosphate in the cytosol. DUTP diphosphatase (EC 3.6.1.-, 3.6.1.23, 3.6.1.9), encoded by nudI or dut.
- DUMP C9H11N2O8P + H2O => Deoxyuridine + Phosphate in the cytosol. 5'-nucleotidase (dUMP) (EC 3.1.3.5, 3.1.3.89), encoded by yfbR or umpG or yjjG.
- DUMP C9H11N2O8P + 5,10-Methylenetetrahydrofolate => 7,8-Dihydrofolate + DTMP C10H13N2O8P in the cytosol. Thymidylate synthase (EC 2.1.1.45), encoded by thyA.
- ATP C10H12N5O13P3 + DTMP C10H13N2O8P <=> ADP C10H12N5O10P2 + DTDP C10H13N2O11P2 in the cytosol. DTMP kinase (EC 2.7.4.12, 2.7.4.13, 2.7.4.9), encoded by tmk.
- ATP C10H12N5O13P3 + DTDP C10H13N2O11P2 <=> ADP C10H12N5O10P2 + DTTP C10H13N2O14P3 in the cytosol. Nucleoside-diphosphate kinase (ATP:dTDP) (EC 2.7.4.6), encoded by adk or ndk.
- DTTP C10H13N2O14P3 + H2O => DTMP C10H13N2O8P + H+ + Diphosphate in the cytosol. Nucleoside triphosphate pyrophosphorylase (dttp) (EC 3.6.1.19, 3.6.1.9), encoded by nudI or mazG.
- DTMP C10H13N2O8P + H2O => Phosphate + Thymidine C10H14N2O5 in the cytosol. 5'-nucleotidase (dTMP) (EC 3.1.3.35, 3.1.3.5, 3.1.3.89), encoded by yfbR or umpG or yjjG.
- ATP C10H12N5O13P3 + DUDP C9H11N2O11P2 <=> ADP C10H12N5O10P2 + DUTP C9H11N2O14P3 in the cytosol. Nucleoside-diphosphate kinase (ATP:dUDP) (EC 2.7.4.6), encoded by adk or ndk.
- AMP C10H12N5O7P + ATP C10H12N5O13P3 <=> 2 ADP C10H12N5O10P2 in the cytosol. Adenylate kinase (EC 2.7.4.3), encoded by adk.
- AMP C10H12N5O7P + GTP C10H12N5O14P3 <=> ADP C10H12N5O10P2 + GDP C10H12N5O11P2 in the cytosol. Adentylate kinase (GTP) (EC 2.7.4.10, 2.7.4.4), encoded by adk.
- AMP C10H12N5O7P + ITP C10H11N4O14P3 <=> ADP C10H12N5O10P2 + IDP C10H11N4O11P2 in the cytosol. Adentylate kinase (ITP), encoded by adk.
- ATP C10H12N5O13P3 => CAMP C10H11N5O6P + Diphosphate in the cytosol. Adenylate cyclase (EC 4.6.1.1), encoded by cyaA.
- CAMP C10H11N5O6P + H2O => AMP C10H12N5O7P + H+ in the cytosol. 3',5'-cyclic-nucleotide phosphodiesterase (EC 3.1.4.17, 3.1.4.53), encoded by dosP.
- Adenosine + ATP C10H12N5O13P3 => ADP C10H12N5O10P2 + AMP C10H12N5O7P + H+ in the cytosol. Adenosine kinase (EC 2.7.1.20, 2.7.1.74), encoded by adk.
- ADPribose C15H21N5O14P2 + H2O => AMP C10H12N5O7P + 2 H+ + Alpha-D-Ribose 5-phosphate in the cytosol. ADPribose diphosphatase (EC 3.6.1.13), encoded by nudF or nudE.
- AMP C10H12N5O7P + H2O => Adenine + Alpha-D-Ribose 5-phosphate in the cytosol. AMP nucleosidase (EC 3.2.2.4), encoded by amn.
- P1,P4-Bis(5'-adenosyl) tetraphosphate + H2O => 2 ADP C10H12N5O10P2 + 2 H+ in the cytosol. Ap4A hydrolase (EC 3.6.1.41), encoded by apaH.
- P1,P5-Bis(5'-adenosyl) pentaphosphate + H2O => ADP C10H12N5O10P2 + ATP C10H12N5O13P3 + 2 H+ in the cytosol. Ap5A hydrolase (EC 3.6.1.61), encoded by apaH.
- Cytidine + GTP C10H12N5O14P3 => CMP C9H12N3O8P + GDP C10H12N5O11P2 + H+ in the cytosol. Cytidine kinase (GTP) (EC 2.7.1.213, 2.7.1.48), encoded by udk.
- ATP C10H12N5O13P3 + CMP C9H12N3O8P <=> ADP C10H12N5O10P2 + CDP C9H12N3O11P2 in the cytosol. Cytidylate kinase (CMP) (EC 2.7.4.14, 2.7.4.25), encoded by cmk.
- ATP C10H12N5O13P3 + CDP C9H12N3O11P2 <=> ADP C10H12N5O10P2 + CTP C9H12N3O14P3 in the cytosol. Nucleoside-diphosphate kinase (ATP:CDP) (EC 2.7.4.6), encoded by adk or ndk.
- CTP C9H12N3O14P3 + H2O => CDP C9H12N3O11P2 + H+ + Phosphate in the cytosol. Nucleoside-triphosphatase (CTP) (EC 3.6.1.15, 3.6.1.5), encoded by rsgA.
- CTP C9H12N3O14P3 + 2 Flavodoxin reduced + 2 H+ => DCTP C9H12N3O13P3 + 2 Flavodoxin semi oxidized + H2O in the cytosol. Ribonucleoside-triphosphate reductase (CTP) (flavodoxin), encoded by (fldA and nrdD) or (fldB and nrdD) or (fldA and fpr and nrdG and nrdD) or (fldB and fpr and nrdG and nrdD).
- DCTP C9H12N3O13P3 + H2O + H+ => DUTP C9H11N2O14P3 + Ammonium in the cytosol. DCTP deaminase (EC 3.5.4.13), encoded by dcd.
- ATP C10H12N5O13P3 + DCDP C9H12N3O10P2 <=> ADP C10H12N5O10P2 + DCTP C9H12N3O13P3 in the cytosol. Nucleoside-diphosphate kinase (ATP:dCDP) (EC 2.7.4.6), encoded by adk or ndk.
- DCTP C9H12N3O13P3 + H2O => DCMP C9H12N3O7P + H+ + Diphosphate in the cytosol. Nucleoside triphosphate pyrophosphorylase (dctp) (EC 3.6.1.12, 3.6.1.65, 3.6.1.9), encoded by nudG or nudI or mazG.
- ATP C10H12N5O13P3 + DCMP C9H12N3O7P <=> ADP C10H12N5O10P2 + DCDP C9H12N3O10P2 in the cytosol. Cytidylate kinase (dCMP) (EC 2.7.4.13, 2.7.4.14, 2.7.4.25), encoded by cmk.
- DCMP C9H12N3O7P + H2O => Deoxycytidine + Phosphate in the cytosol. 5'-nucleotidase (dCMP) (EC 3.1.3.5, 3.1.3.89), encoded by yfbR or umpG.
- Cytosine + H2O + H+ => Ammonium + Uracil in the cytosol. Cytosine deaminase (EC 3.5.4.1), encoded by codA.
- ATP C10H12N5O13P3 + DAMP C10H12N5O6P <=> ADP C10H12N5O10P2 + DADP C10H12N5O9P2 in the cytosol. Deoxyadenylate kinase (EC 2.7.4.11, 2.7.4.13, 2.7.4.3), encoded by adk.
- ATP C10H12N5O13P3 + DADP C10H12N5O9P2 <=> ADP C10H12N5O10P2 + DATP C10H12N5O12P3 in the cytosol. Nucleoside-diphosphate kinase (ATP:dADP) (EC 2.7.4.6), encoded by adk or ndk.
- P1,P4-Bis(5'-guanosyl) tetraphosphate + H2O => 2 GDP C10H12N5O11P2 + 2 H+ in the cytosol. Gp4G hydrolase, encoded by apaH.
- ATP C10H12N5O13P3 + H+ + Nicotinate D-ribonucleotide <=> Deamino-NAD+ + Diphosphate in the cytosol. Nicotinate-nucleotide adenylyltransferase (EC 2.7.7.1, 2.7.7.18), encoded by nadD.
- ATP C10H12N5O13P3 + GDP C10H12N5O11P2 <=> ADP C10H12N5O10P2 + GTP C10H12N5O14P3 in the cytosol. Nucleoside-diphosphate kinase (ATP:GDP) (EC 2.7.4.6), encoded by adk or ndk.
- ATP C10H12N5O13P3 + DGDP C10H12N5O10P2 <=> ADP C10H12N5O10P2 + DGTP C10H12N5O13P3 in the cytosol. Nucleoside-diphosphate kinase (ATP:dGDP) (EC 2.7.4.6), encoded by adk or ndk.
- DGTP C10H12N5O13P3 + H2O => Deoxyguanosine + Inorganic triphosphate in the cytosol. Nucleoside triphosphate tripolyhydrolase (EC 3.1.5.1), encoded by dgt.
- H2O + ITP C10H11N4O14P3 => H+ + IDP C10H11N4O11P2 + Phosphate in the cytosol. Nucleoside-triphosphatase (ITP) (EC 3.6.1, 3.6.1.5), encoded by rsgA or yjjX.
- DITP(4-) + H2O => DIDP; 2'-deoxyinosine-5'-diphosphate(3-) + H+ + Phosphate in the cytosol. Nucleoside-triphosphatase (dITP), encoded by yjjX.
- H2O + XTP => H+ + Phosphate + XDP in the cytosol. Nucleoside-triphosphatase (XTP) (EC 3.6.1), encoded by yjjX.
- DAMP C10H12N5O6P + H2O => Deoxyadenosine + Phosphate in the cytosol. 5'-nucleotidase (dAMP) (EC 3.1.3.5, 3.1.3.89), encoded by yfbR or umpG.
- Deoxyadenosine + H2O + H+ => Deoxyinosine + Ammonium in the cytosol. Deoxyadenosine deaminase (EC 3.5.4.4), encoded by add.
- GTP C10H12N5O14P3 + H2O => GDP C10H12N5O11P2 + H+ + Phosphate in the cytosol. Nucleoside-triphosphatase (GTP) (EC 3.6.1.15, 3.6.1.5, 3.6.5.1), encoded by rsgA.
- GTP C10H12N5O14P3 + H2O => GDP C10H12N5O11P2 + H+ + Phosphate in the periplasm. Nucleoside-triphosphatase (GTP) (periplasm) (EC 3.6.1.15, 3.6.1.5, 3.6.5.1), encoded by appA.
- DITP(4-) + H2O => DIMP C10H12N4O7P + H+ + Diphosphate in the cytosol. Nucleoside triphosphate pyrophosphorylase (ditp) (EC 3.6.1.-, 3.6.1.66), encoded by rdgB.
- DIMP C10H12N4O7P + H2O => Deoxyinosine + Phosphate in the cytosol. 5'-nucleotidase (dIMP), encoded by yfbR or umpG.
- DGMP C10H12N5O7P + H2O => Deoxyguanosine + Phosphate in the cytosol. 5'-nucleotidase (dGMP) (EC 3.1.3.5, 3.1.3.89), encoded by yfbR or umpG.
- H2O + XTP => H+ + Diphosphate + Xanthosine 5'-phosphate in the cytosol. Nucleoside triphosphate pyrophosphorylase (xtp) (EC 3.6.1.-, 3.6.1.66), encoded by rdgB.
- H2O + ITP C10H11N4O14P3 => H+ + IMP C10H11N4O8P + Diphosphate in the cytosol. Nucleoside triphosphate pyrophosphorylase (itp) (EC 3.6.1.-, 3.6.1.8, 3.6.1.9), encoded by rdgB.
- GTP C10H12N5O14P3 + H2O => Guanosine + Inorganic triphosphate in the cytosol. Nucleoside triphosphate tripolyhydrolase, encoded by dgt.
- 3',5'-Cyclic GMP + H2O => GMP C10H12N5O8P + H+ in the cytosol. 3',5'-cyclic-nucleotide phosphodiesterase (EC 3.1.4.17, 3.1.4.35), encoded by dosP.
- NADH + Peroxyaminoacrylate => 3-Aminoacrylate + H2O + NAD+ in the cytosol. Peroxyaminoacrylate reductase, encoded by rutC.
- 3-Aminoacrylate + H2O + H+ => Malonate semialdehyde + Ammonium in the cytosol. 3-aminoacrylate hydrolase (EC 3.5.1.-), encoded by rutD.
- H2O + Xanthosine => D-Ribose + Xanthine in the cytosol. Xanthosine hydrolase (EC 3.2.2.1), encoded by rihC.
- 5-Phospho-alpha-D-ribose 1-diphosphate + Xanthine => Diphosphate + Xanthosine 5'-phosphate in the cytosol. Xanthine phosphoribosyltransferase (EC 2.4.2.22, 2.4.2.8), encoded by gpt.
- ATP C10H12N5O13P3 + 2 Flavodoxin reduced + 2 H+ => DATP C10H12N5O12P3 + 2 Flavodoxin semi oxidized + H2O in the cytosol. Ribonucleoside-triphosphate reductase (ATP) (flavodoxin), encoded by (fldA and nrdD) or (fldB and nrdD) or (fldA and fpr and nrdG and nrdD) or (fldB and fpr and nrdG and nrdD).
- 2 Flavodoxin reduced + GTP C10H12N5O14P3 + 2 H+ => DGTP C10H12N5O13P3 + 2 Flavodoxin semi oxidized + H2O in the cytosol. Ribonucleoside-triphosphate reductase (GTP) (flavodoxin), encoded by (fldA and nrdD) or (fldB and nrdD) or (fldA and fpr and nrdG and nrdD) or (fldB and fpr and nrdG and nrdD).